2-Oxocarboxylic acid metabolism - Mycobacterium heckeshornense
KEGG pathway mhek01210
Organism: Mycobacterium heckeshornense (Prokaryotes > Bacteria > Actinomycetota > Mycobacterium)
Derived from the reference map by orthology, which does not show that the pathway is active here.
Class: Pathway map

## Valine/isoleucine biosynthesis, pyruvate => valine / 2-oxobutanoate => isoleucine (module M00019, complete in this genome)
1. Pyruvate => (S)-2-Acetolactate. (S)-2-Acetolactate + CO2 <=> 2 Pyruvate (R00226, EC 2.2.1.6). Catalysed by acetolactate synthase I/II/III large subunit: ilvX_1 (JMUB5695_00533), ilvB (JMUB5695_03368), JMUB5695_03850, JMUB5695_04474, JMUB5695_04641; acetolactate synthase I/III small subunit: ilvH (JMUB5695_03367).
2. (S)-2-Acetolactate <=> 3-Hydroxy-3-methyl-2-oxobutanoic acid (R05071, EC 1.1.1.86). Catalysed by ketol-acid reductoisomerase: ilvC (JMUB5695_03366).
3. 3-Hydroxy-3-methyl-2-oxobutanoic acid => (R)-2,3-Dihydroxy-3-methylbutanoate. (R)-2,3-Dihydroxy-3-methylbutanoate + NADP+ <=> 3-Hydroxy-3-methyl-2-oxobutanoic acid + NADPH + H+ (R04440, EC 1.1.1.86). Catalysed by ketol-acid reductoisomerase: ilvC.
Alternative to steps 2-3: (S)-2-Acetolactate => (R)-2,3-Dihydroxy-3-methylbutanoate. (R)-2,3-Dihydroxy-3-methylbutanoate + NADP+ <=> (S)-2-Acetolactate + NADPH + H+ (R04439, EC 1.1.1.86). Catalysed by ketol-acid reductoisomerase: ilvC.
4. (R)-2,3-Dihydroxy-3-methylbutanoate => 3-Methyl-2-oxobutanoic acid. (R)-2,3-Dihydroxy-3-methylbutanoate <=> 3-Methyl-2-oxobutanoic acid + H2O (R04441, EC 4.2.1.9). Catalysed by dihydroxy-acid dehydratase: ilvD (JMUB5695_04536).
5. 3-Methyl-2-oxobutanoic acid <=> L-Valine. L-Valine + 2-Oxoglutarate <=> 3-Methyl-2-oxobutanoic acid + L-Glutamate (R01214, EC 2.6.1.42). Catalysed by branched-chain amino acid aminotransferase: ilvE (JMUB5695_02145).
6. New starting compound: 2-Oxobutanoate => (S)-2-Aceto-2-hydroxybutanoate. Pyruvate + 2-Oxobutanoate <=> (S)-2-Aceto-2-hydroxybutanoate + CO2 (R08648, EC 2.2.1.6). Catalysed by acetolactate synthase I/II/III large subunit: ilvX_1, ilvB, JMUB5695_03850, JMUB5695_04474, JMUB5695_04641; acetolactate synthase I/III small subunit: ilvH.
7. (S)-2-Aceto-2-hydroxybutanoate <=> (R)-3-Hydroxy-3-methyl-2-oxopentanoate (R05069, EC 1.1.1.86). Catalysed by ketol-acid reductoisomerase: ilvC.
8. (R)-3-Hydroxy-3-methyl-2-oxopentanoate => (R)-2,3-Dihydroxy-3-methylpentanoate. (R)-2,3-Dihydroxy-3-methylpentanoate + NADP+ <=> (R)-3-Hydroxy-3-methyl-2-oxopentanoate + NADPH + H+ (R05068, EC 1.1.1.86). Catalysed by ketol-acid reductoisomerase: ilvC.
9. (R)-2,3-Dihydroxy-3-methylpentanoate => (S)-3-Methyl-2-oxopentanoic acid. (R)-2,3-Dihydroxy-3-methylpentanoate <=> (S)-3-Methyl-2-oxopentanoic acid + H2O (R05070, EC 4.2.1.9). Catalysed by dihydroxy-acid dehydratase: ilvD.
10. (S)-3-Methyl-2-oxopentanoic acid <=> L-Isoleucine. L-Isoleucine + 2-Oxoglutarate <=> (S)-3-Methyl-2-oxopentanoic acid + L-Glutamate (R02199, EC 2.6.1.42). Catalysed by branched-chain amino acid aminotransferase: ilvE.

## Citrate cycle, first carbon oxidation, oxaloacetate => 2-oxoglutarate (module M00010, complete in this genome)
1. Oxaloacetate + Acetyl-CoA => Citrate. Citrate + CoA <=> Acetyl-CoA + H2O + Oxaloacetate (R00351, EC 2.3.3.1, 2.3.3.5). Catalysed by citrate synthase: citA (JMUB5695_01104), gltA2_1 (JMUB5695_01106), gltA2_2 (JMUB5695_01382).
2. Citrate => Isocitrate. Citrate <=> cis-Aconitate + H2O (R01325, EC 4.2.1.3). Catalysed by aconitate hydratase: acn (JMUB5695_02790), JMUB5695_02867. Then: Isocitrate <=> cis-Aconitate + H2O (R01900, EC 4.2.1.3). Catalysed by aconitate hydratase: acn, JMUB5695_02867. Alternatively: Citrate <=> Isocitrate (R01324, EC 4.2.1.3). Catalysed by aconitate hydratase: acn, JMUB5695_02867.
3. Isocitrate => 2-Oxoglutarate. Isocitrate + NADP+ <=> Oxalosuccinate + NADPH + H+ (R01899, EC 1.1.1.42). Catalysed by isocitrate dehydrogenase: icd (JMUB5695_03748). Then: Oxalosuccinate <=> 2-Oxoglutarate + CO2 (R00268, EC 1.1.1.42). Catalysed by isocitrate dehydrogenase: icd. Alternatively: Isocitrate + NADP+ <=> 2-Oxoglutarate + CO2 + NADPH + H+ (R00267, EC 1.1.1.42). Catalysed by isocitrate dehydrogenase: icd.

## Ornithine biosynthesis, glutamate => ornithine (module M00028, complete in this genome)
1. L-Glutamate => N-Acetyl-L-glutamate. Acetyl-CoA + L-Glutamate <=> CoA + N-Acetyl-L-glutamate (R00259, EC 2.3.1.1). Catalysed by amino-acid N-acetyltransferase: argA (JMUB5695_03168); glutamate N-acetyltransferase / amino-acid N-acetyltransferase: argJ (JMUB5695_02647); N-acetylglutamate synthase: JMUB5695_04262.
2. N-Acetyl-L-glutamate => N-Acetyl-L-glutamate 5-phosphate. ATP + N-Acetyl-L-glutamate <=> ADP + N-Acetyl-L-glutamate 5-phosphate (R02649, EC 2.7.2.8). Catalysed by acetylglutamate kinase: argB (JMUB5695_02646).
3. N-Acetyl-L-glutamate 5-phosphate => N-Acetyl-L-glutamate 5-semialdehyde. N-Acetyl-L-glutamate 5-semialdehyde + Orthophosphate + NADP+ <=> N-Acetyl-L-glutamate 5-phosphate + NADPH + H+ (R03443, EC 1.2.1.38). Catalysed by N-acetyl-gamma-glutamyl-phosphate reductase: argC (JMUB5695_02648).
4. N-Acetyl-L-glutamate 5-semialdehyde => N-Acetylornithine. N-Acetylornithine + 2-Oxoglutarate <=> N-Acetyl-L-glutamate 5-semialdehyde + L-Glutamate (R02283, EC 2.6.1.11). Catalysed by acetylornithine/N-succinyldiaminopimelate aminotransferase: argD (JMUB5695_02645).
5. N-Acetylornithine => L-Ornithine. N-Acetylornithine + L-Glutamate <=> L-Ornithine + N-Acetyl-L-glutamate (R02282, EC 2.3.1.35). Catalysed by glutamate N-acetyltransferase / amino-acid N-acetyltransferase: argJ.

## Leucine biosynthesis, 2-oxoisovalerate => 2-oxoisocaproate (module M00432, complete in this genome)
1. 3-Methyl-2-oxobutanoic acid + Acetyl-CoA => alpha-Isopropylmalate. alpha-Isopropylmalate + CoA <=> Acetyl-CoA + 3-Methyl-2-oxobutanoic acid + H2O (R01213, EC 2.3.3.13). Catalysed by 2-isopropylmalate synthase: leuA_1 (JMUB5695_00307).
2. alpha-Isopropylmalate => (2R,3S)-3-Isopropylmalate. alpha-Isopropylmalate <=> 2-Isopropylmaleate + H2O (R03968, EC 4.2.1.33). Catalysed by 3-isopropylmalate/(R)-2-methylmalate dehydratase large subunit: leuC (JMUB5695_03354); 3-isopropylmalate/(R)-2-methylmalate dehydratase small subunit: leuD (JMUB5695_03353). Then: (2R,3S)-3-Isopropylmalate <=> 2-Isopropylmaleate + H2O (R04001, EC 4.2.1.33). Catalysed by 3-isopropylmalate/(R)-2-methylmalate dehydratase large subunit: leuC; 3-isopropylmalate/(R)-2-methylmalate dehydratase small subunit: leuD.
3. (2R,3S)-3-Isopropylmalate => 4-Methyl-2-oxopentanoate. (2R,3S)-3-Isopropylmalate + NAD+ <=> (2S)-2-Isopropyl-3-oxosuccinate + NADH + H+ (R04426, EC 1.1.1.85). Catalysed by 3-isopropylmalate dehydrogenase: leuB (JMUB5695_03364). Then: 4-Methyl-2-oxopentanoate + CO2 <=> (2S)-2-Isopropyl-3-oxosuccinate (R01652). Non-enzymatic.

## Isoleucine biosynthesis, pyruvate => 2-oxobutanoate (module M00535, partly present)
1. Pyruvate => (R)-2-Methylmalate. Reaction R07399. No gene is listed for this step.
2. (R)-2-Methylmalate => 2-Methylmaleate. (R)-2-Methylmalate <=> 2-Methylmaleate + H2O (R03896, EC 4.2.1.35). Catalysed by 3-isopropylmalate/(R)-2-methylmalate dehydratase large subunit: leuC; 3-isopropylmalate/(R)-2-methylmalate dehydratase small subunit: leuD.
3. 2-Methylmaleate => D-erythro-3-Methylmalate. 2-Methylmaleate + H2O <=> D-erythro-3-Methylmalate (R03898, EC 4.2.1.35). Catalysed by 3-isopropylmalate/(R)-2-methylmalate dehydratase large subunit: leuC; 3-isopropylmalate/(R)-2-methylmalate dehydratase small subunit: leuD.
4. D-erythro-3-Methylmalate => 2-Oxobutanoate. 2-Oxobutanoate + CO2 + NADH + H+ <=> D-erythro-3-Methylmalate + NAD+ (R00994, EC 1.1.1.85). Catalysed by 3-isopropylmalate dehydrogenase: leuB.

## Further reactions
L-Aspartate => 4-Phospho-L-aspartate. ATP + L-Aspartate <=> ADP + 4-Phospho-L-aspartate (R00480, EC 2.7.2.4). Catalysed by aspartate kinase: ask (JMUB5695_00308).
4-Phospho-L-aspartate => L-Aspartate 4-semialdehyde. L-Aspartate 4-semialdehyde + Orthophosphate + NADP+ <=> 4-Phospho-L-aspartate + NADPH + H+ (R02291, EC 1.2.1.11). Catalysed by aspartate-semialdehyde dehydrogenase: asd (JMUB5695_00309).
2-Oxoglutarate <=> L-Glutamate. L-Alanine + 2-Oxoglutarate <=> Pyruvate + L-Glutamate (R00258, EC 2.6.1.2). Catalysed by alanine-synthesizing transaminase: aspC (JMUB5695_04365).
2-Oxoglutarate => Succinyl-CoA. 2 Reduced ferredoxin + Succinyl-CoA + CO2 + 2 H+ <=> 2 Oxidized ferredoxin + 2-Oxoglutarate + CoA (R01197, EC 1.2.7.11, 1.2.7.3). Catalysed by 2-oxoglutarate/2-oxoacid ferredoxin oxidoreductase subunit alpha: JMUB5695_01907; 2-oxoglutarate/2-oxoacid ferredoxin oxidoreductase subunit beta: korB (JMUB5695_01908).
2-Oxoglutarate => Succinyl-CoA. 2-Oxoglutarate + CoA + NAD+ <=> Succinyl-CoA + CO2 + NADH + H+ (R08549, EC 1.2.1.105). Catalysed by dihydrolipoyl dehydrogenase: lpdC (JMUB5695_04202); multifunctional 2-oxoglutarate metabolism enzyme: kgd (JMUB5695_01618).
2-Oxoadipate => Glutaryl-CoA. 2-Oxoadipate + CoA + NAD+ <=> Glutaryl-CoA + CO2 + NADH + H+ (R01933, EC 1.2.1.-). Catalysed by dihydrolipoyl dehydrogenase: lpdC.
Pyruvate => Acetyl-CoA. Pyruvate + CoA + NAD+ <=> Acetyl-CoA + CO2 + NADH + H+ (R00209, EC 1.2.1.104). Catalysed by pyruvate dehydrogenase E1 component subunit alpha: JMUB5695_01557; pyruvate dehydrogenase E1 component subunit beta: bkdB_1 (JMUB5695_01556); pyruvate dehydrogenase E1 component: aceE (JMUB5695_02086); dihydrolipoyl dehydrogenase: lpdC; pyruvate dehydrogenase E2 component (dihydrolipoyllysine-residue acetyltransferase): JMUB5695_01555, JMUB5695_02134.
Pyruvate => Acetyl-CoA. 2 Reduced ferredoxin + Acetyl-CoA + CO2 + 2 H+ <=> 2 Oxidized ferredoxin + Pyruvate + CoA (R01196, EC 1.2.7.11). Catalysed by 2-oxoglutarate/2-oxoacid ferredoxin oxidoreductase subunit alpha: JMUB5695_01907; 2-oxoglutarate/2-oxoacid ferredoxin oxidoreductase subunit beta: korB.
3-Methyl-2-oxobutanoic acid => 2-Methylpropanoyl-CoA. 3-Methyl-2-oxobutanoic acid + CoA + NAD+ <=> 2-Methylpropanoyl-CoA + CO2 + NADH + H+ (R01210, EC 1.2.1.25). Catalysed by 2-oxoisovalerate dehydrogenase E1 component subunit alpha: pdhA (JMUB5695_01854); 2-oxoisovalerate dehydrogenase E1 component subunit beta: bkdB_2 (JMUB5695_01855); dihydrolipoyl dehydrogenase: lpdC; 2-oxoisovalerate dehydrogenase E2 component (dihydrolipoyl transacylase): JMUB5695_01856.
2-Oxobutanoate <=> (S)-2-Aminobutanoate. (S)-2-Aminobutanoate + 2-Oxoglutarate <=> 2-Oxobutanoate + L-Glutamate (R10991, EC 2.6.1.42). Catalysed by branched-chain amino acid aminotransferase: ilvE.
(S)-3-Methyl-2-oxopentanoic acid => (S)-2-Methylbutanoyl-CoA. (S)-3-Methyl-2-oxopentanoic acid + CoA + NAD+ <=> (S)-2-Methylbutanoyl-CoA + CO2 + NADH + H+ (R03171, EC 1.2.1.25). Catalysed by 2-oxoisovalerate dehydrogenase E1 component subunit alpha: pdhA; 2-oxoisovalerate dehydrogenase E1 component subunit beta: bkdB_2; dihydrolipoyl dehydrogenase: lpdC; 2-oxoisovalerate dehydrogenase E2 component (dihydrolipoyl transacylase): JMUB5695_01856.
alpha-Isopropylmalate => (2R,3S)-3-Isopropylmalate. (2R,3S)-3-Isopropylmalate <=> alpha-Isopropylmalate (R10170, EC 4.2.1.33). Catalysed by 3-isopropylmalate/(R)-2-methylmalate dehydratase large subunit: leuC; 3-isopropylmalate/(R)-2-methylmalate dehydratase small subunit: leuD.
(2R,3S)-3-Isopropylmalate => 4-Methyl-2-oxopentanoate. (2R,3S)-3-Isopropylmalate + NAD+ <=> 4-Methyl-2-oxopentanoate + CO2 + NADH + H+ (R10052, EC 1.1.1.85). Catalysed by 3-isopropylmalate dehydrogenase: leuB.
4-Methyl-2-oxopentanoate <=> L-Leucine. L-Leucine + 2-Oxoglutarate <=> 4-Methyl-2-oxopentanoate + L-Glutamate (R01090, EC 2.6.1.42). Catalysed by branched-chain amino acid aminotransferase: ilvE.
4-Methyl-2-oxopentanoate => 3-Methylbutanoyl-CoA. 4-Methyl-2-oxopentanoate + CoA + NAD+ <=> 3-Methylbutanoyl-CoA + CO2 + NADH + H+ (R01651, EC 1.2.1.25). Catalysed by 2-oxoisovalerate dehydrogenase E1 component subunit alpha: pdhA; 2-oxoisovalerate dehydrogenase E1 component subunit beta: bkdB_2; dihydrolipoyl dehydrogenase: lpdC; 2-oxoisovalerate dehydrogenase E2 component (dihydrolipoyl transacylase): JMUB5695_01856.
2-(2'-Methylthio)ethylmalic acid <=> 3-(2'-Methylthio)ethylmalic acid (R08620, EC 4.2.1.170). Catalysed by 3-isopropylmalate/(R)-2-methylmalate dehydratase large subunit: leuC.
Links 2-Oxo-5-methylthiopentanoic acid and Homomethionine. 2-Oxo-5-methylthiopentanoic acid + L-Amino acid <=> Homomethionine + 2-Oxo acid (R08622, EC 2.6.1.-). Catalysed by branched-chain amino acid aminotransferase: ilvE.
2-(3'-Methylthio)propylmalic acid <=> 3-(3'-Methylthio)propylmalic acid (R08624, EC 4.2.1.170). Catalysed by 3-isopropylmalate/(R)-2-methylmalate dehydratase large subunit: leuC.
Links 2-Oxo-6-methylthiohexanoic acid and Dihomomethionine. 2-Oxo-6-methylthiohexanoic acid + L-Amino acid <=> Dihomomethionine + 2-Oxo acid (R08626, EC 2.6.1.-). Catalysed by branched-chain amino acid aminotransferase: ilvE.
2-(4'-Methylthio)butylmalic acid <=> 3-(4'-Methylthio)butylmalic acid (R08628, EC 4.2.1.170). Catalysed by 3-isopropylmalate/(R)-2-methylmalate dehydratase large subunit: leuC.
2-(5'-Methylthio)pentylmalic acid <=> 3-(5'-Methylthio)pentylmalic acid (R08634, EC 4.2.1.170). Catalysed by 3-isopropylmalate/(R)-2-methylmalate dehydratase large subunit: leuC.
2-(6'-Methylthio)hexylmalic acid <=> 3-(6'-Methylthio)hexylmalic acid (R08641, EC 4.2.1.170). Catalysed by 3-isopropylmalate/(R)-2-methylmalate dehydratase large subunit: leuC.
2-(7'-Methylthio)heptylmalic acid <=> 3-(7'-Methylthio)heptylmalic acid (R08645, EC 4.2.1.170). Catalysed by 3-isopropylmalate/(R)-2-methylmalate dehydratase large subunit: leuC.

## Modules complete in this genome
Valine/isoleucine biosynthesis, pyruvate => valine / 2-oxobutanoate => isoleucine (M00019)
Ornithine biosynthesis, glutamate => ornithine (M00028)
Citrate cycle, first carbon oxidation, oxaloacetate => 2-oxoglutarate (M00010)
Leucine biosynthesis, 2-oxoisovalerate => 2-oxoisocaproate (M00432)
Pyruvate oxidation, pyruvate => acetyl-CoA (M00307)
